Metabolic pathways - Rossellomorea marisflavi (part 7 of 7)
KEGG pathway rmf01100
Organism: Rossellomorea marisflavi (Prokaryotes > Bacteria > Bacilli > Rossellomorea)
Genes are placed on KEGG's reference pathway by orthology. The organism may not use every step.

Further reactions:
* Raffinose <=> Melibiose. Raffinose + H2O <=> Melibiose + D-Fructose (R02410, EC 3.2.1.26). Catalysed by beta-fructofuranosidase: D5E69_03940, D5E69_03945, D5E69_06735, D5E69_22855.
* Melibiose <=> D-Glucose. Melibiose + H2O <=> D-Galactose + D-Glucose (R01101, EC 3.2.1.22). Catalysed by alpha-galactosidase: D5E69_19490.
* Stachyose <=> D-Gal alpha 1->6D-Gal alpha 1->6D-Glucose. Stachyose + H2O <=> D-Gal alpha 1->6D-Gal alpha 1->6D-Glucose + D-Fructose (R03635, EC 3.2.1.26). Catalysed by beta-fructofuranosidase: D5E69_03940, D5E69_03945, D5E69_06735, D5E69_22855.
* D-Gal alpha 1->6D-Gal alpha 1->6D-Glucose <=> D-Galactose. D-Gal alpha 1->6D-Gal alpha 1->6D-Glucose + H2O <=> D-Galactose + Melibiose (R05549, EC 3.2.1.22). Catalysed by alpha-galactosidase: D5E69_19490.
* Raffinose <=> Stachyose. Stachyose + H2O <=> Raffinose + D-Galactose (R03634, EC 3.2.1.22). Catalysed by alpha-galactosidase: D5E69_19490.
* sn-Glycerol 3-phosphate <=> Glycerone phosphate. sn-Glycerol 3-phosphate + NAD+ <=> Glycerone phosphate + NADH + H+ (R00842, EC 1.1.1.94). Catalysed by glycerol-3-phosphate dehydrogenase (NAD(P)+): D5E69_13550.
* sn-Glycerol 3-phosphate <=> Glycerone phosphate. sn-Glycerol 3-phosphate + NADP+ <=> Glycerone phosphate + NADPH + H+ (R00844, EC 1.1.1.94). Catalysed by glycerol-3-phosphate dehydrogenase (NAD(P)+): D5E69_13550.
* sn-Glycerol 3-phosphate <=> Glycerol. ATP + Glycerol <=> ADP + sn-Glycerol 3-phosphate (R00847, EC 2.7.1.30). Catalysed by glycerol kinase: glpK (D5E69_11565).
* sn-Glycerol 3-phosphate <=> Glycerone phosphate. sn-Glycerol 3-phosphate + FAD <=> Glycerone phosphate + FADH2 (R00848, EC 1.1.5.3). Catalysed by glycerol-3-phosphate dehydrogenase: D5E69_11570.
* sn-Glycerol 3-phosphate <=> 1-Acyl-sn-glycerol 3-phosphate. Acyl phosphate + sn-Glycerol 3-phosphate <=> 1-Acyl-sn-glycerol 3-phosphate + Orthophosphate (R12241, EC 2.3.1.275). Catalysed by acyl phosphate:glycerol-3-phosphate acyltransferase: D5E69_10950, plsY (D5E69_11705).
* 1,2-Diacyl-sn-glycerol <=> Phosphatidate. ATP + 1,2-Diacyl-sn-glycerol <=> ADP + Phosphatidate (R02240, EC 2.7.1.107). Catalysed by diacylglycerol kinase (ATP): D5E69_02220.
* Diglucosyldiacylglycerol <=> Glycerophosphoglycoglycerolipid. Phosphatidylglycerol + Diglucosyldiacylglycerol <=> 1,2-Diacyl-sn-glycerol + Glycerophosphoglycoglycerolipid (R05081, EC 2.7.8.20). Catalysed by lipoteichoic acid synthase: D5E69_06100, D5E69_17225.
* alpha-Kojibiosyldiacylglycerol <=> Glycerophosphoglycoglycerolipid. Phosphatidylglycerol + alpha-Kojibiosyldiacylglycerol <=> 1,2-Diacyl-sn-glycerol + Glycerophosphoglycoglycerolipid (R10849, EC 2.7.8.20). Catalysed by lipoteichoic acid synthase: D5E69_06100, D5E69_17225.
* N-Acetyl-D-glucosamine 6-phosphate <=> D-Glucosamine 6-phosphate. N-Acetyl-D-glucosamine 6-phosphate + H2O <=> D-Glucosamine 6-phosphate + Acetate (R02059, EC 3.5.1.25). Catalysed by N-acetylglucosamine-6-phosphate deacetylase: nagA (D5E69_17240).
* N-Acetyl-D-glucosamine 6-phosphate <=> N-Acetylmuramic acid 6-phosphate. (R)-Lactate + N-Acetyl-D-glucosamine 6-phosphate <=> N-Acetylmuramic acid 6-phosphate + H2O (R08555, EC 4.2.1.126). Catalysed by N-acetylmuramic acid 6-phosphate etherase: murQ (D5E69_19605).
* 3-(Methylthio)propanoate <=> 1,2-Dihydroxy-5-(methylthio)pent-1-en-3-one. 1,2-Dihydroxy-5-(methylthio)pent-1-en-3-one + Oxygen <=> 3-(Methylthio)propanoate + Formate + CO (R07363, EC 1.13.11.53). Catalysed by 1,2-dihydroxy-3-keto-5-methylthiopentene dioxygenase: D5E69_09045.
* Lactosylceramide <=> Globotriaosylceramide. H2O + Globotriaosylceramide <=> D-Galactose + Lactosylceramide (R05961, EC 3.2.1.22). Catalysed by alpha-galactosidase: D5E69_19490.
* Pectate <=> 4-(4-Deoxy-alpha-D-gluc-4-enuronosyl)-D-galacturonate. Pectate <=> 4-(4-Deoxy-alpha-D-gluc-4-enuronosyl)-D-galacturonate + Pectate (R02361, EC 4.2.2.9). Catalysed by pectate disaccharide-lyase: D5E69_01130.
* 5-Dehydro-4-deoxy-D-glucuronate <=> (4S)-4,6-Dihydroxy-2,5-dioxohexanoate (R04383, EC 5.3.1.17). Catalysed by 4-deoxy-L-threo-5-hexosulose-uronate ketol-isomerase: kduI (D5E69_01260).
* CDP-diacylglycerol <=> Phosphatidylglycerophosphate. CDP-diacylglycerol + sn-Glycerol 3-phosphate <=> CMP + Phosphatidylglycerophosphate (R01801, EC 2.7.8.5). Catalysed by CDP-diacylglycerol---glycerol-3-phosphate 3-phosphatidyltransferase: pgsA (D5E69_10490).
* Cardiolipin <=> Phosphatidylglycerol. 2 Phosphatidylglycerol <=> Cardiolipin + Glycerol (R07390, EC 2.7.8.-). Catalysed by cardiolipin synthase A/B: cls (D5E69_01425), cls (D5E69_08670), D5E69_10860, cls (D5E69_21165).
* D-Glucose 6-phosphate <=> D-Glucose. ATP + D-Glucose <=> ADP + D-Glucose 6-phosphate (R00299, EC 2.7.1.2). Catalysed by glucokinase: D5E69_01820, D5E69_14800, D5E69_20635.
* D-Glucose 6-phosphate <=> D-Fructose 6-phosphate (R00771, EC 5.3.1.9). Catalysed by glucose-6-phosphate isomerase: D5E69_17350.
* D-Ornithine <=> 5-Amino-2-oxopentanoic acid. D-Ornithine + 2-Oxo acid <=> 5-Amino-2-oxopentanoic acid + D-Amino acid (R02459, EC 2.6.1.21). Catalysed by D-alanine transaminase: dat.
* Glutathione <=> Cys-Gly. Glutathione + H2O <=> Cys-Gly + L-Glutamate (R00494, EC 3.4.19.13). Catalysed by gamma-glutamyltranspeptidase / glutathione hydrolase: D5E69_18995.
* Cys-Gly <=> Glycine + L-Cysteine. Cys-Gly + H2O <=> L-Cysteine + Glycine (R00899, EC 3.4.11.1). Catalysed by leucyl aminopeptidase: D5E69_17550.
* Glutathione <=> (5-L-Glutamyl)-L-amino acid. Glutathione + L-Amino acid <=> Cys-Gly + (5-L-Glutamyl)-L-amino acid (R01262, EC 2.3.2.2). Catalysed by gamma-glutamyltranspeptidase / glutathione hydrolase: D5E69_18995.
* R-S-Glutathione <=> R-S-Cysteinylglycine. R-S-Glutathione + H2O <=> R-S-Cysteinylglycine + L-Glutamate (R03916, EC 2.3.2.2). Catalysed by gamma-glutamyltranspeptidase / glutathione hydrolase: D5E69_18995.
* R-S-Cysteinylglycine <=> S-Substituted L-cysteine. R-S-Cysteinylglycine + H2O <=> S-Substituted L-cysteine + Glycine (R04951, EC 3.4.11.1). Catalysed by leucyl aminopeptidase: D5E69_17550.
* Glutathione disulfide <=> Glutathione. Hydrogen peroxide + 2 Glutathione <=> Glutathione disulfide + 2 H2O (R00274, EC 1.11.1.9). Catalysed by glutathione peroxidase: D5E69_00070.
* Nitroalkane <=> Nitrite. Ethylnitronate + Oxygen + Reduced FMN <=> Acetaldehyde + Nitrite + FMN + H2O (R00025, EC 1.13.12.16). Catalysed by nitronate monooxygenase: D5E69_11950.
* Peptide <=> L-Proline. Peptide + H2O <=> L-Proline + Peptide (R00135, EC 3.4.11.5). Catalysed by proline iminopeptidase: D5E69_03070, D5E69_05825, D5E69_06110.
* (R)-Malate <=> Pyruvate. (R)-Malate + NAD+ <=> Pyruvate + CO2 + NADH + H+ (R00215, EC 1.1.1.83). Catalysed by tartrate dehydrogenase/decarboxylase / D-malate dehydrogenase: D5E69_18170, D5E69_19935.
* 4-Hydroxy-2-oxoglutarate <=> Glyoxylate. 4-Hydroxy-2-oxoglutarate <=> Pyruvate + Glyoxylate (R00470, EC 4.1.3.42). Catalysed by 2-dehydro-3-deoxyphosphogluconate aldolase / (4S)-4-hydroxy-2-oxoglutarate aldolase: eda.
* L-Asparagine <=> L-Aspartate. L-Asparagine + H2O <=> L-Aspartate + Ammonia (R00485, EC 3.5.1.1). Catalysed by L-asparaginase: D5E69_13625.
* L-Asparagine <=> L-Aspartate. ATP + L-Aspartate + L-Glutamine + H2O <=> AMP + Diphosphate + L-Asparagine + L-Glutamate (R00578, EC 6.3.5.4). Catalysed by asparagine synthase (glutamine-hydrolysing): asnB (D5E69_08420), asnB (D5E69_17345).
* ITP <=> IDP. ITP + H2O <=> IDP + Orthophosphate (R00719, EC 3.6.1.73). Catalysed by inosine/xanthosine triphosphatase: D5E69_16665.
* ITP <=> IMP. ITP + H2O <=> IMP + Diphosphate (R00720, EC 3.6.1.66). Catalysed by XTP/dITP diphosphohydrolase: D5E69_15985.
* ITP <=> IDP. ATP + IDP <=> ADP + ITP (R00722, EC 2.7.4.6). Catalysed by nucleoside-diphosphate kinase: D5E69_13500.
* Ethanol <=> Acetaldehyde. Ethanol + NADP+ <=> Acetaldehyde + NADPH + H+ (R00746, EC 1.1.1.2). Catalysed by alcohol dehydrogenase (NADP+): D5E69_04170.
* Ethanol <=> Acetaldehyde. Ethanol + NAD+ <=> Acetaldehyde + NADH + H+ (R00754, EC 1.1.1.1). Catalysed by alcohol dehydrogenase: D5E69_05965; S-(hydroxymethyl)glutathione dehydrogenase / alcohol dehydrogenase: D5E69_10885.
* Maltose 6'-phosphate <=> D-Glucose 6-phosphate. H2O + Maltose 6'-phosphate <=> D-Glucose + D-Glucose 6-phosphate (R00838, EC 3.2.1.122). Catalysed by maltose-6'-phosphate glucosidase: D5E69_21710.
* D-Ribose <=> D-Ribose 5-phosphate. ATP + D-Ribose <=> ADP + D-Ribose 5-phosphate (R01051, EC 2.7.1.15). Catalysed by ribokinase: rbsK (D5E69_02435), D5E69_05955.
* ADP-ribose <=> D-Ribose 5-phosphate. ADP-ribose + H2O <=> AMP + D-Ribose 5-phosphate (R01054, EC 3.6.1.13, 3.6.1.-). Catalysed by ADP-ribose diphosphatase: D5E69_13875.
* Butanoylphosphate <=> Butanoyl-CoA. Butanoyl-CoA + Orthophosphate <=> CoA + Butanoylphosphate (R01174, EC 2.3.1.19). Catalysed by phosphate butyryltransferase: yqiS (D5E69_14115).
* O-Acetyl-L-homoserine <=> L-Homocysteine. O-Acetyl-L-homoserine + Hydrogen sulfide <=> L-Homocysteine + Acetate (R01287, EC 2.5.1.49). Catalysed by O-acetylhomoserine (thiol)-lyase: D5E69_19100.
* Acyl-[acyl-carrier protein] <=> trans-2,3-Dehydroacyl-[acyl-carrier protein]. Acyl-[acyl-carrier protein] + NADP+ <=> trans-2,3-Dehydroacyl-[acyl-carrier protein] + NADPH + H+ (R01404, EC 1.3.1.10, 1.3.1.104). Catalysed by enoyl-[acyl-carrier protein] reductase I: fabI; enoyl-[acyl-carrier protein] reductase III: fabL.
* D-Xylose <=> D-Xylulose (R01432, EC 5.3.1.5). Catalysed by xylose isomerase: xylA.
* Cob(I)alamin <=> Cobamide coenzyme. ATP + Cob(I)alamin <=> Triphosphate + Cobamide coenzyme (R01492, EC 2.5.1.17). Catalysed by cob(I)alamin adenosyltransferase: D5E69_07490.
* Deoxycytidine <=> dCMP. ATP + Deoxycytidine <=> ADP + dCMP (R01666, EC 2.7.1.74). Catalysed by deoxyadenosine/deoxycytidine kinase: D5E69_00125.
* Butanoylphosphate <=> Butanoic acid. ATP + Butanoic acid <=> ADP + Butanoylphosphate (R01688, EC 2.7.2.7). Catalysed by butyrate kinase: D5E69_14105.
* Butanoic acid <=> Butanoyl-CoA. Butanoyl-CoA + Acetate <=> Butanoic acid + Acetyl-CoA (R01179, EC 2.8.3.8). Catalysed by acetate CoA/acetoacetate CoA-transferase alpha subunit: D5E69_12980.
* (R)-S-Lactoylglutathione <=> (R)-Lactate. (R)-S-Lactoylglutathione + H2O <=> Glutathione + (R)-Lactate (R01736, EC 3.1.2.6). Catalysed by hydroxyacylglutathione hydrolase: D5E69_14765.
* O-Acetyl-L-homoserine <=> L-Homoserine. Acetyl-CoA + L-Homoserine <=> CoA + O-Acetyl-L-homoserine (R01776, EC 2.3.1.31). Catalysed by homoserine O-acetyltransferase/O-succinyltransferase: D5E69_19095.
* O-Acetyl-L-homoserine <=> L-Homocysteine. O-Acetyl-L-homoserine + Thiosulfate + Thioredoxin + H+ <=> L-Homocysteine + Sulfite + Thioredoxin disulfide + Acetate (R02026). Catalysed by O-acetylhomoserine (thiol)-lyase: D5E69_19100.
* Imidazole-4-acetaldehyde <=> Imidazole-4-acetate. Imidazole-4-acetaldehyde + NAD+ + H2O <=> Imidazole-4-acetate + NADH + H+ (R04065, EC 1.2.1.3). Catalysed by aldehyde dehydrogenase (NAD+): D5E69_02520, D5E69_05900, D5E69_17365.
* N-Methylhistamine <=> Methylimidazole acetaldehyde. N-Methylhistamine + H2O + Oxygen <=> Methylimidazole acetaldehyde + Ammonia + Hydrogen peroxide (R04674, EC 1.4.3.4). Catalysed by monoamine oxidase: D5E69_11115.
* D-Mannitol 1-phosphate <=> D-Fructose 6-phosphate. D-Mannitol 1-phosphate + NAD+ <=> D-Fructose 6-phosphate + NADH + H+ (R00758, EC 1.1.1.17). Catalysed by mannitol-1-phosphate 5-dehydrogenase: D5E69_05990.
* (S)-Lactaldehyde <=> (S)-Lactate. (S)-Lactaldehyde + NAD+ + H2O <=> (S)-Lactate + NADH + H+ (R01446, EC 1.2.1.22). Catalysed by lactaldehyde dehydrogenase / glycolaldehyde dehydrogenase: aldA.
* (S)-Lactaldehyde <=> Methylglyoxal. (S)-Lactaldehyde + NADP+ <=> Methylglyoxal + NADPH + H+ (R02260, EC 1.1.1.283). Catalysed by methylglyoxal/glyoxal reductase: D5E69_05855, D5E69_07830.
* Nicotinamide-beta-riboside <=> Nicotinamide. Nicotinamide-beta-riboside + Orthophosphate <=> Nicotinamide + alpha-D-Ribose 1-phosphate (R02294, EC 2.4.2.1). Catalysed by purine-nucleoside phosphorylase: D5E69_13845; purine-nucleoside phosphorylase: deoD.
* Nicotinamide D-ribonucleotide <=> NAD+. ATP + Nicotinamide D-ribonucleotide <=> Diphosphate + NAD+ (R00137, EC 2.7.7.1, 2.7.7.18). Catalysed by nicotinate-nucleotide adenylyltransferase: D5E69_15265; HTH-type transcriptional regulator, transcriptional repressor of NAD biosynthesis genes: nadR.
* Nicotinamide-beta-riboside <=> Nicotinamide D-ribonucleotide. ATP + Nicotinamide-beta-riboside <=> ADP + Nicotinamide D-ribonucleotide (R02324, EC 2.7.1.22). Catalysed by HTH-type transcriptional regulator, transcriptional repressor of NAD biosynthesis genes: nadR.
* Deoxycytidine <=> Deoxyuridine. Deoxycytidine + H2O <=> Deoxyuridine + Ammonia (R02485, EC 3.5.4.5). Catalysed by cytidine deaminase: D5E69_01055, D5E69_03740, D5E69_15075.
* Deoxyuridine <=> dUMP. ATP + Deoxyuridine <=> ADP + dUMP (R02099, EC 2.7.1.21). Catalysed by thymidine kinase: D5E69_21045.
* Deoxyuridine <=> Uracil. Deoxyuridine + Orthophosphate <=> Uracil + 2-Deoxy-D-ribose 1-phosphate (R02484, EC 2.4.2.2, 2.4.2.1). Catalysed by pyrimidine-nucleoside phosphorylase: D5E69_13840; purine-nucleoside phosphorylase: D5E69_13845; purine-nucleoside phosphorylase: deoD.
* (R)-S-Lactoylglutathione <=> Methylglyoxal. (R)-S-Lactoylglutathione <=> Glutathione + Methylglyoxal (R02530, EC 4.4.1.5). Catalysed by lactoylglutathione lyase: D5E69_05880.
* Mannitol <=> D-Mannitol 1-phosphate. Protein N(pi)-phospho-L-histidine + Mannitol <=> Protein histidine + D-Mannitol 1-phosphate (R02704, EC 2.7.1.197). Catalysed by mannitol PTS system EIICBA or EIICB component: D5E69_05980.
* beta-D-Fructose 6-phosphate <=> alpha-D-Glucose 6-phosphate. alpha-D-Glucose 6-phosphate <=> beta-D-Fructose 6-phosphate (R02740, EC 5.3.1.9). Catalysed by glucose-6-phosphate isomerase: D5E69_17350.
* 2-Deoxy-D-ribose 1-phosphate <=> 2-Deoxy-D-ribose 5-phosphate (R02749, EC 5.4.2.7). Catalysed by phosphopentomutase: deoB.
* 2-Deoxy-D-ribose 5-phosphate <=> D-Glyceraldehyde 3-phosphate. 2-Deoxy-D-ribose 5-phosphate <=> D-Glyceraldehyde 3-phosphate + Acetaldehyde (R01066, EC 4.1.2.4). Catalysed by deoxyribose-phosphate aldolase: deoC (D5E69_15145).
* 2-Deoxy-D-ribose 5-phosphate <=> Deoxyribose. 2-Deoxy-D-ribose 5-phosphate + ADP <=> Deoxyribose + ATP (R02750, EC 2.7.1.15). Catalysed by ribokinase: rbsK, D5E69_05955.
* 3-Oxoacyl-[acyl-carrier protein] <=> (3R)-3-Hydroxyacyl-[acyl-carrier protein]. (3R)-3-Hydroxyacyl-[acyl-carrier protein] + NADP+ <=> 3-Oxoacyl-[acyl-carrier protein] + NADPH + H+ (R02767, EC 1.1.1.100). Catalysed by 3-oxoacyl-[acyl-carrier protein] reductase: D5E69_05095, fabG, D5E69_10470, D5E69_12060, D5E69_12860, D5E69_16995, D5E69_18440.
* (3R)-3-Hydroxyacyl-[acyl-carrier protein] <=> trans-2,3-Dehydroacyl-[acyl-carrier protein]. (3R)-3-Hydroxyacyl-[acyl-carrier protein] <=> trans-2,3-Dehydroacyl-[acyl-carrier protein] + H2O (R10208, EC 4.2.1.59). Catalysed by 3-hydroxyacyl-[acyl-carrier-protein] dehydratase: D5E69_03640, fabZ.
* UDP-N-acetylmuramoyl-L-alanine <=> UDP-N-acetylmuramoyl-L-alanyl-D-glutamate. ATP + UDP-N-acetylmuramoyl-L-alanine + D-Glutamate <=> ADP + Orthophosphate + UDP-N-acetylmuramoyl-L-alanyl-D-glutamate (R02783, EC 6.3.2.9). Catalysed by UDP-N-acetylmuramoylalanine--D-glutamate ligase: D5E69_09685.
* UDP-N-acetylmuramoyl-L-alanyl-D-glutamate <=> UDP-N-acetylmuramoyl-L-alanyl-gamma-D-glutamyl-L-lysine. ATP + UDP-N-acetylmuramoyl-L-alanyl-D-glutamate + L-Lysine <=> ADP + Orthophosphate + UDP-N-acetylmuramoyl-L-alanyl-gamma-D-glutamyl-L-lysine (R02786, EC 6.3.2.7). Catalysed by UDP-N-acetylmuramoyl-L-alanyl-D-glutamate-L-lysine ligase: D5E69_08915.
* UDP-N-acetylmuramoyl-L-alanyl-gamma-D-glutamyl-L-lysine <=> UDPMurNAc(oyl-L-Ala-D-gamma-Glu-L-Lys-D-Ala-D-Ala). ATP + UDP-N-acetylmuramoyl-L-alanyl-gamma-D-glutamyl-L-lysine + D-Alanyl-D-alanine <=> ADP + Orthophosphate + UDPMurNAc(oyl-L-Ala-D-gamma-Glu-L-Lys-D-Ala-D-Ala) (R04573, EC 6.3.2.10). Catalysed by UDP-N-acetylmuramoyl-tripeptide--D-alanyl-D-alanine ligase: murF.
* UDPMurNAc(oyl-L-Ala-D-gamma-Glu-L-Lys-D-Ala-D-Ala) <=> MurAc(oyl-L-Ala-D-gamma-Glu-L-Lys-D-Ala-D-Ala)-diphospho-undecaprenol. UDPMurNAc(oyl-L-Ala-D-gamma-Glu-L-Lys-D-Ala-D-Ala) + di-trans,poly-cis-Undecaprenyl phosphate <=> UMP + MurAc(oyl-L-Ala-D-gamma-Glu-L-Lys-D-Ala-D-Ala)-diphospho-undecaprenol (R05629, EC 2.7.8.13). Catalysed by phospho-N-acetylmuramoyl-pentapeptide-transferase: D5E69_09680.
* MurAc(oyl-L-Ala-D-gamma-Glu-L-Lys-D-Ala-D-Ala)-diphospho-undecaprenol <=> Undecaprenyl-diphospho-N-acetylmuramoyl-(N-acetylglucosamine)-L-alanyl-gamma-D-glutamyl-L-lysyl-D-alanyl-D-alanine. MurAc(oyl-L-Ala-D-gamma-Glu-L-Lys-D-Ala-D-Ala)-diphospho-undecaprenol + UDP-N-acetyl-alpha-D-glucosamine <=> Undecaprenyl-diphospho-N-acetylmuramoyl-(N-acetylglucosamine)-L-alanyl-gamma-D-glutamyl-L-lysyl-D-alanyl-D-alanine + UDP (R05662, EC 2.4.1.227). Catalysed by UDP-N-acetylglucosamine--N-acetylmuramyl-(pentapeptide) pyrophosphoryl-undecaprenol N-acetylglucosamine transferase: D5E69_12830.
* XTP <=> Xanthosine 5'-phosphate. XTP + H2O <=> Xanthosine 5'-phosphate + Diphosphate (R02720, EC 3.6.1.66). Catalysed by XTP/dITP diphosphohydrolase: D5E69_15985.
* 5-Hydroxyindoleacetaldehyde <=> Serotonin. Serotonin + H2O + Oxygen <=> 5-Hydroxyindoleacetaldehyde + Ammonia + Hydrogen peroxide (R02908, EC 1.4.3.4). Catalysed by monoamine oxidase: D5E69_11115.
* Pantetheine <=> Pantetheine 4'-phosphate. ATP + Pantetheine <=> ADP + Pantetheine 4'-phosphate (R02971, EC 2.7.1.33). Catalysed by type III pantothenate kinase: D5E69_00440; type II pantothenate kinase: D5E69_10845.
* 3-Mercaptolactate <=> Mercaptopyruvate. 3-Mercaptolactate + NAD+ <=> Mercaptopyruvate + NADH + H+ (R03104, EC 1.1.1.27). Catalysed by L-lactate dehydrogenase: D5E69_07730.
* UDP-N-acetylmuramoyl-L-alanine <=> UDP-N-acetylmuramate. ATP + UDP-N-acetylmuramate + L-Alanine <=> ADP + Orthophosphate + UDP-N-acetylmuramoyl-L-alanine (R03193, EC 6.3.2.8). Catalysed by UDP-N-acetylmuramate--alanine ligase: D5E69_16600.
* 4-Trimethylammoniobutanal <=> 4-Trimethylammoniobutanoate. 4-Trimethylammoniobutanal + NAD+ + H2O <=> 4-Trimethylammoniobutanoate + NADH + H+ (R03283, EC 1.2.1.3). Catalysed by aldehyde dehydrogenase (NAD+): D5E69_02520, D5E69_05900, D5E69_17365.
* 2-Carboxy-2,5-dihydro-5-oxofuran-2-acetate <=> 2-Oxo-2,3-dihydrofuran-5-acetate. 2-Carboxy-2,5-dihydro-5-oxofuran-2-acetate <=> 2-Oxo-2,3-dihydrofuran-5-acetate + CO2 (R03470, EC 4.1.1.44). Catalysed by 4-carboxymuconolactone decarboxylase: D5E69_21580.
* 2',3'-Cyclic AMP <=> 3'-AMP. 2',3'-Cyclic AMP + H2O <=> 3'-AMP (R03537, EC 3.1.4.16). Catalysed by 2',3'-cyclic-nucleotide 2'-phosphodiesterase: D5E69_10510.
* 2',3'-Cyclic UMP <=> 3'-UMP. 2',3'-Cyclic UMP + H2O <=> 3'-UMP (R03538, EC 3.1.4.16). Catalysed by 2',3'-cyclic-nucleotide 2'-phosphodiesterase: D5E69_10510.
* Carbamate <=> Carbamoyl phosphate. ATP + Carbamate <=> ADP + Carbamoyl phosphate (R01395, EC 6.3.5.5). Catalysed by carbamoyl-phosphate synthase large subunit: D5E69_02155, carB; carbamoyl-phosphate synthase small subunit: D5E69_02150, D5E69_05135, carA.
* D-Allose 6-phosphate <=> D-Allulose 6-phosphate (R09030, EC 5.3.1.6). Catalysed by ribose 5-phosphate isomerase B: rpiB.
* D-Allulose 6-phosphate <=> D-Fructose 6-phosphate (R09031, EC 5.1.3.-). Catalysed by D-allulose-6-phosphate 3-epimerase: D5E69_01850.
* L-Selenocysteine <=> L-Alanine + Hydrogen selenide. L-Selenocysteine + Reduced acceptor <=> Hydrogen selenide + L-Alanine + Acceptor (R03599, EC 4.4.1.16). Catalysed by cysteine desulfurase / selenocysteine lyase: sufS (D5E69_17750).
* Aminoacetone <=> Methylglyoxal. Aminoacetone + H2O + Oxygen <=> Methylglyoxal + Ammonia + Hydrogen peroxide (R02529, EC 1.4.3.4). Catalysed by monoamine oxidase: D5E69_11115.
* Phylloquinone <=> Phylloquinol. Phylloquinone + NADH + H+ <=> Phylloquinol + NAD+ (R03816, EC 1.6.5.2). Catalysed by NAD(P)H dehydrogenase (quinone): wrbA.
* Glutaminyl-tRNA <=> L-Glutamyl-tRNA(Gln). Glutaminyl-tRNA + L-Glutamate + Orthophosphate + ADP <=> L-Glutamyl-tRNA(Gln) + L-Glutamine + ATP + H2O (R03905, EC 6.3.5.7). Catalysed by aspartyl-tRNA(Asn)/glutamyl-tRNA(Gln) amidotransferase subunit A: gatA (D5E69_02185); aspartyl-tRNA(Asn)/glutamyl-tRNA(Gln) amidotransferase subunit B: gatB (D5E69_02190); aspartyl-tRNA(Asn)/glutamyl-tRNA(Gln) amidotransferase subunit C: gatC (D5E69_02180).
* L-Glutamyl-tRNA(Gln) <=> L-Glutamate. ATP + L-Glutamate + tRNA(Gln) <=> AMP + Diphosphate + L-Glutamyl-tRNA(Gln) (R03651, EC 6.1.1.24). Catalysed by nondiscriminating glutamyl-tRNA synthetase: D5E69_00620.
* 2',3'-Cyclic CMP <=> 3'-CMP. 2',3'-Cyclic CMP + H2O <=> 3'-CMP (R03929, EC 3.1.4.16). Catalysed by 2',3'-cyclic-nucleotide 2'-phosphodiesterase: D5E69_10510.
* 3-Hydroxyisovaleryl-CoA <=> 3-Methylcrotonyl-CoA. 3-Hydroxyisovaleryl-CoA <=> 3-Methylcrotonyl-CoA + H2O (R04137, EC 4.2.1.17). Catalysed by enoyl-CoA hydratase: D5E69_02510.
* alpha-D-Galactosyl-(1->4)-beta-D-galactosyl-(1->4)-beta-D-glucosyl-(1<->1)-ceramide <=> Lactosylceramide. alpha-D-Galactosyl-(1->4)-beta-D-galactosyl-(1->4)-beta-D-glucosyl-(1<->1)-ceramide + H2O <=> D-Galactose + Lactosylceramide (R03618, EC 3.2.1.22). Catalysed by alpha-galactosidase: D5E69_19490.
* (2S,3S)-3-Hydroxy-2-methylbutanoyl-CoA <=> 2-Methylbut-2-enoyl-CoA. (2S,3S)-3-Hydroxy-2-methylbutanoyl-CoA <=> 2-Methylbut-2-enoyl-CoA + H2O (R04204, EC 4.2.1.17). Catalysed by enoyl-CoA hydratase: D5E69_02510.
* 2-Methylbut-2-enoyl-CoA <=> (S)-2-Methylbutanoyl-CoA. (S)-2-Methylbutanoyl-CoA + Acceptor <=> 2-Methylbut-2-enoyl-CoA + Reduced acceptor (R03172, EC 1.3.8.1). Catalysed by butyryl-CoA dehydrogenase: D5E69_21140.
* 5-Hydroxyindoleacetaldehyde <=> 5-Hydroxyindoleacetate. 5-Hydroxyindoleacetaldehyde + NAD+ + H2O <=> 5-Hydroxyindoleacetate + H+ + NADH (R04903, EC 1.2.1.3). Catalysed by aldehyde dehydrogenase (NAD+): D5E69_02520, D5E69_05900, D5E69_17365.
* 5-Hydroxykynurenamine <=> 4,6-Dihydroxyquinoline. 5-Hydroxykynurenamine + H2O + Oxygen <=> 4,6-Dihydroxyquinoline + Ammonia + Hydrogen peroxide + H2O (R04908, EC 1.4.3.4). Catalysed by monoamine oxidase: D5E69_11115.
* L-Selenocystathionine <=> Selenohomocysteine. L-Selenocystathionine + H2O <=> Selenohomocysteine + Ammonia + Pyruvate (R04941, EC 4.4.1.13). Catalysed by cysteine-S-conjugate beta-lyase: metC; cysteine-S-conjugate beta-lyase: D5E69_17445, D5E69_21415.
* Selenohomocysteine <=> L-Selenomethionine. Selenohomocysteine + 5-Methyltetrahydropteroyltri-L-glutamate <=> L-Selenomethionine + Tetrahydropteroyltri-L-glutamate (R09365, EC 2.1.1.13, 2.1.1.14). Catalysed by 5-methyltetrahydrofolate--homocysteine methyltransferase: metH; 5-methyltetrahydropteroyltriglutamate--homocysteine methyltransferase: metE; methionine synthase / methylenetetrahydrofolate reductase (NADH): D5E69_10900.
* L-Selenomethionine <=> Methaneselenol. L-Selenomethionine + H2O <=> Methaneselenol + Ammonia + 2-Oxobutanoate (R04770, EC 4.4.1.11). Catalysed by methionine-gamma-lyase: megL.
* L-Selenomethionine <=> Selenomethionyl-tRNA(Met). ATP + L-Selenomethionine + tRNA(Met) <=> AMP + Diphosphate + Selenomethionyl-tRNA(Met) (R04773, EC 6.1.1.10). Catalysed by methionyl-tRNA synthetase: metG (D5E69_00270), D5E69_12655.
* 2',3'-Cyclic GMP <=> Guanosine 3'-phosphate. 2',3'-Cyclic GMP + H2O <=> Guanosine 3'-phosphate (R05135, EC 3.1.4.16). Catalysed by 2',3'-cyclic-nucleotide 2'-phosphodiesterase: D5E69_10510.
* trans-3-Chloroacrylic acid <=> trans-3-Chloroallyl aldehyde. trans-3-Chloroallyl aldehyde + H2O <=> trans-3-Chloroacrylic acid + 2 H+ (R05237, EC 1.2.1.3). Catalysed by aldehyde dehydrogenase (NAD+): D5E69_02520, D5E69_05900, D5E69_17365.
* trans-3-Chloroallyl aldehyde <=> trans-3-Chloro-2-propene-1-ol. trans-3-Chloro-2-propene-1-ol + NAD+ <=> trans-3-Chloroallyl aldehyde + NADH + H+ (R05233, EC 1.1.1.1). Catalysed by alcohol dehydrogenase: D5E69_05965; S-(hydroxymethyl)glutathione dehydrogenase / alcohol dehydrogenase: D5E69_10885.
* cis-3-Chloroacrylic acid <=> cis-3-Chloroallyl aldehyde. cis-3-Chloroallyl aldehyde + H2O <=> cis-3-Chloroacrylic acid + 2 H+ (R05238, EC 1.2.1.3). Catalysed by aldehyde dehydrogenase (NAD+): D5E69_02520, D5E69_05900, D5E69_17365.
* cis-3-Chloroallyl aldehyde <=> cis-3-Chloro-2-propene-1-ol. cis-3-Chloro-2-propene-1-ol + NAD+ <=> cis-3-Chloroallyl aldehyde + NADH + H+ (R05234, EC 1.1.1.1). Catalysed by alcohol dehydrogenase: D5E69_05965; S-(hydroxymethyl)glutathione dehydrogenase / alcohol dehydrogenase: D5E69_10885.
* Chloroacetic acid <=> Chloroacetaldehyde. Chloroacetaldehyde + NAD+ + H2O <=> Chloroacetic acid + NADH + H+ (R05286, EC 1.2.1.3). Catalysed by aldehyde dehydrogenase (NAD+): D5E69_02520, D5E69_05900, D5E69_17365.
* Chloroacetic acid <=> Glycolate. Chloroacetic acid + H2O <=> Glycolate + Hydrochloric acid (R05287, EC 3.8.1.2). Catalysed by 2-haloacid dehalogenase: D5E69_04930.
* 4-Chlorocatechol <=> 5-Chloro-2-hydroxymuconic semialdehyde. 4-Chlorocatechol + Oxygen <=> 5-Chloro-2-hydroxymuconic semialdehyde (R05406, EC 1.13.11.2). Catalysed by catechol 2,3-dioxygenase: D5E69_17980.
* L-Allothreonine <=> Glycine. L-Allothreonine <=> Glycine + Acetaldehyde (R06171, EC 4.1.2.48). Catalysed by threonine aldolase: D5E69_05050.
* (R,R)-Tartaric acid <=> 2-Hydroxy-3-oxosuccinate. (R,R)-Tartaric acid + NAD+ <=> 2-Hydroxy-3-oxosuccinate + NADH + H+ (R06180, EC 1.1.1.93). Catalysed by tartrate dehydrogenase/decarboxylase / D-malate dehydrogenase: D5E69_18170, D5E69_19935.
* (R)-Lipoate <=> Lipoyl-AMP. ATP + (R)-Lipoate <=> Diphosphate + Lipoyl-AMP (R07770, EC 6.3.1.20). Catalysed by lipoate---protein ligase: D5E69_08270.
* 1D-chiro-Inositol <=> 1-Keto-D-chiro-inositol. 1D-chiro-Inositol + NAD+ <=> 1-Keto-D-chiro-inositol + NADH + H+ (R09951, EC 1.1.1.369). Catalysed by myo-inositol 2-dehydrogenase / D-chiro-inositol 1-dehydrogenase: iolG.
* Maltose 6'-phosphate <=> Maltose. Maltose 6'-phosphate + H2O <=> Maltose + Orthophosphate (R10486, EC 3.1.3.90). Catalysed by maltose 6'-phosphate phosphatase: D5E69_03340.
* (S)-2-Aminobutanoate <=> 2-Oxobutanoate. (S)-2-Aminobutanoate + 2-Oxoglutarate <=> 2-Oxobutanoate + L-Glutamate (R10991, EC 2.6.1.42). Catalysed by branched-chain amino acid aminotransferase: ilvE.
* (R)-Lipoate <=> Enzyme N6-(lipoyl)lysine. ATP + (R)-Lipoate + [Lipoyl-carrier protein]-L-lysine <=> Protein N6-(lipoyl)lysine + AMP + Diphosphate (R11143, EC 6.3.1.20). Catalysed by lipoate---protein ligase: D5E69_08270.
* Acyl-[acyl-carrier protein] <=> Acyl phosphate. Acyl-[acyl-carrier protein] + Orthophosphate <=> Acyl phosphate + Acyl-carrier protein (R12240, EC 2.3.1.274). Catalysed by phosphate acyltransferase: plsX (D5E69_09965).
* (R)-Lipoate <=> Lipoylprotein. ATP + (R)-Lipoate + Glycine cleavage system H <=> Lipoylprotein + AMP + Diphosphate (R12433, EC 6.3.1.20). Catalysed by lipoate---protein ligase: D5E69_08270.
* Dihydrolipoate <=> Dihydrolipoyl-AMP. ATP + Dihydrolipoate <=> Dihydrolipoyl-AMP + Diphosphate (R12434). Catalysed by lipoate---protein ligase: D5E69_08270.
* Acyl-[acyl-carrier protein] + Malonyl-[acyl-carrier protein] <=> 3-Oxoacyl-[acyl-carrier protein] + CO2 + Acyl-carrier protein (R02768, EC 2.3.1.179). Catalysed by 3-oxoacyl-[acyl-carrier-protein] synthase II: fabF, D5E69_19585.

Other genes on the map:
* atpB (D5E69_20845): F0F1 ATP synthase subunit A [K02108]
* D5E69_20835: F0F1 ATP synthase subunit B [K02109]
* atpE (D5E69_20840): F0F1 ATP synthase subunit C [K02110]
* atpA (D5E69_20825): F0F1 ATP synthase subunit alpha [K02111; EC 7.1.2.2, 7.2.2.1]
* atpD (D5E69_20815): F0F1 ATP synthase subunit beta [K02112; EC 7.1.2.2, 7.2.2.1]
* D5E69_20830: F0F1 ATP synthase subunit delta [K02113]
* D5E69_20810: F0F1 ATP synthase subunit epsilon [K02114]
* D5E69_20820: F0F1 ATP synthase subunit gamma [K02115]
* D5E69_13220: cytochrome C [K02274; EC 7.1.1.9]
* coxB (D5E69_09470): cytochrome c oxidase subunit II [K02275; EC 7.1.1.9]
* D5E69_13215: cytochrome B5 [K02275; EC 7.1.1.9]
* D5E69_09480: cytochrome (ubi)quinol oxidase subunit III [K02276; EC 7.1.1.9]
* ctaF (D5E69_09485): cytochrome c oxidase subunit IVB [K02277; EC 7.1.1.9]
* nagB (D5E69_17245): glucosamine-6-phosphate deaminase [K02564; EC 3.5.99.6]
* D5E69_16520: peptidoglycan glycosyltransferase [K03693]
* D5E69_17585: FAD-dependent oxidoreductase [K03885; EC 1.6.5.9]
* D5E69_17625: NAD(P)/FAD-dependent oxidoreductase [K03885; EC 1.6.5.9]
* D5E69_13435: Rieske 2Fe-2S domain-containing protein [K03886; EC 7.1.1.8]
* D5E69_13430: cytochrome b6 [K03887; EC 7.1.1.8]
* D5E69_13425: cytochrome C oxidase Cbb3 [K03888; EC 7.1.1.8]
* D5E69_13310: PBP1A family penicillin-binding protein [K05366; EC 2.4.99.28, 3.4.16.4]
* D5E69_00085: D-alanyl-D-alanine carboxypeptidase [K07258; EC 3.4.16.4]
* D5E69_11535: D-alanyl-D-alanine carboxypeptidase [K07258; EC 3.4.16.4]
* D5E69_12435: D-alanyl-D-alanine carboxypeptidase [K07258; EC 3.4.16.4]
* D5E69_13770: D-alanyl-D-alanine carboxypeptidase [K07258; EC 3.4.16.4]
* D5E69_13835: D-alanyl-D-alanine carboxypeptidase [K07258; EC 3.4.16.4]
* D5E69_12910: D-alanyl-D-alanine carboxypeptidase family protein [K07260; EC 3.4.17.14]
* D5E69_20110: hypothetical protein [K07260; EC 3.4.17.14]
* D5E69_09665: stage V sporulation protein D [K08384]
* D5E69_09660: PASTA domain-containing protein [K08724]
* D5E69_17735: DoxX family membrane protein [K16937; EC 1.8.5.2]
* D5E69_17475: penicillin-binding protein [K18770; EC 2.4.99.28, 3.4.16.4]
* D5E69_21220: PBP1A family penicillin-binding protein [K21464; EC 2.4.99.28, 3.4.16.4]
* D5E69_11515: penicillin-binding protein [K21465]
* D5E69_11805: penicillin-binding protein [K21465]
* D5E69_14900: penicillin-binding protein [K21465]

Modules complete in this genome:
* Valine/isoleucine biosynthesis, pyruvate => valine / 2-oxobutanoate => isoleucine (M00019)
* Serine biosynthesis, glycerate-3P => serine (M00020)
* Cysteine biosynthesis, serine => cysteine (M00021)
* Tryptophan biosynthesis, chorismate => tryptophan (M00023)
* Riboflavin biosynthesis, plants and bacteria, GTP => riboflavin/FMN/FAD (M00125)
* Tetrahydrofolate biosynthesis, GTP => THF (M00126)
* Histidine biosynthesis, PRPP => histidine (M00026)
* Ornithine biosynthesis, glutamate => ornithine (M00028)
* De novo purine biosynthesis, PRPP + glutamine => IMP (M00048)
* Adenine ribonucleotide biosynthesis, IMP => ADP,ATP (M00049)
* Guanine ribonucleotide biosynthesis, IMP => GDP,GTP (M00050)
* Pyrimidine ribonucleotide biosynthesis, UMP => UDP/UTP,CDP/CTP (M00052)
* Deoxyribonucleotide biosynthesis, ADP/GDP/CDP/UDP => dATP/dGTP/dCTP/dUTP (M00053)
* beta-Oxidation, acyl-CoA synthesis (M00086)
* Polyamine biosynthesis, arginine => agmatine => putrescine => spermidine (M00133)
* GABA biosynthesis, eukaryotes, putrescine => GABA (M00135)
* CMP-KDO biosynthesis, ribulose-5P => CMP-KDO (M00063)
* C1-unit interconversion, prokaryotes (M00140)
* Formaldehyde assimilation, ribulose monophosphate pathway (M00345)
* Histidine degradation, histidine => N-formiminoglutamate => glutamate (M00045)
* Citrate cycle, first carbon oxidation, oxaloacetate => 2-oxoglutarate (M00010)
* Citrate cycle, second carbon oxidation, 2-oxoglutarate => oxaloacetate (M00011)
* Glyoxylate cycle (M00012)
* Glycolysis, core module involving three-carbon compounds (M00002)
* Gluconeogenesis, oxaloacetate => fructose-6P (M00003)
* PRPP biosynthesis, ribose-5P => PRPP (M00005)
* Glycolysis (Embden-Meyerhof pathway), glucose => pyruvate (M00001)
* NAD biosynthesis, aspartate => quinolinate => NAD (M00115)
* Menaquinone biosynthesis, chorismate (+ polyprenyl-PP) => menaquinol (M00116)
* Pantothenate biosynthesis, valine/L-aspartate => pantothenate (M00119)
* Lysine biosynthesis, acetyl-DAP pathway, aspartate => lysine (M00525)
* Pentose phosphate pathway, non-oxidative phase, fructose-6P => ribose-5P (M00007)
* Citrate cycle (TCA cycle, Krebs cycle) (M00009)
* Threonine biosynthesis, aspartate => homoserine => threonine (M00018)
* Coenzyme A biosynthesis, pantothenate => CoA (M00120)
* Cytochrome bc1 complex respiratory unit (M00151)
* Cytochrome c oxidase, prokaryotes (M00155)
* UDP-Glc biosynthesis, Glc => UDP-Glc (M00549)
* Glycine cleavage system (M00621)
* Galactose degradation, Leloir pathway, galactose => alpha-D-glucose-1P (M00632)
* Cytochrome aa3-600 menaquinol oxidase (M00416)
* UDP-Gal biosynthesis, Gal => UDP-Gal (M00554)
* Isoleucine biosynthesis, threonine => 2-oxobutanoate => isoleucine (M00570)
* F-type ATPase, prokaryotes and chloroplasts (M00157)
* Phosphate acetyltransferase-acetate kinase pathway, acetyl-CoA => acetate (M00579)
* Pentose phosphate pathway, archaea, fructose-6P => ribose-5P (M00580)
* Leucine biosynthesis, 2-oxoisovalerate => 2-oxoisocaproate (M00432)
* Fatty acid biosynthesis, initiation (M00082)
* Fatty acid biosynthesis, elongation (M00083)
* Pyruvate oxidation, pyruvate => acetyl-CoA (M00307)
* Cysteine biosynthesis, methionine => cysteine (M00609)
* Arginine biosynthesis, ornithine => arginine (M00844)
* dTDP-L-Rha biosynthesis, Glc-1P => dTDP-L-Rha (M00793)
* Glycogen biosynthesis, glucose-1P => glycogen/starch (M00854)
* Lipoic acid biosynthesis, animals and bacteria, octanoyl-ACP => dihydrolipoyl-H => dihydrolipoyl-E2 (M00883)
* Proline degradation, proline => glutamate (M00970)
* Proline metabolism (M00972)
* UDP-GlcNAc biosynthesis, prokaryotes, Fru-6P => UDP-GlcNAc (M00909)
* Pyridoxal phosphate biosynthesis, R5P + glyceraldehyde-3P + glutamine => pyridoxal-P (M00916)
* Thiamine salvage pathway, HMP/HET => TMP (M00899)
* UDP-MurNAc biosynthesis, Fru-6P => UDP-MurNAc (M00995)
* PreQ1 biosynthesis, GTP => 7-Aminomethyl-7-deazaguanine (M00988)

Related pathways:
* Glycolysis / Gluconeogenesis; Citrate cycle (TCA cycle); Pentose phosphate pathway; Pentose and glucuronate interconversions; Fructose and mannose metabolism; Galactose metabolism; Fatty acid biosynthesis; Fatty acid degradation; Ubiquinone and other terpenoid-quinone biosynthesis; Oxidative phosphorylation; Arginine biosynthesis; Purine metabolism; Pyrimidine metabolism; Alanine, aspartate and glutamate metabolism; Glycine, serine and threonine metabolism; Monobactam biosynthesis; Cysteine and methionine metabolism; Valine, leucine and isoleucine degradation; Valine, leucine and isoleucine biosynthesis; Lysine biosynthesis; Lysine degradation; Penicillin and cephalosporin biosynthesis; Arginine and proline metabolism; Histidine metabolism; Tyrosine metabolism; Phenylalanine metabolism; Chlorocyclohexane and chlorobenzene degradation; Benzoate degradation; Tryptophan metabolism; Phenylalanine, tyrosine and tryptophan biosynthesis; Novobiocin biosynthesis; beta-Alanine metabolism; Taurine and hypotaurine metabolism; Selenocompound metabolism; Cyanoamino acid metabolism; D-Amino acid metabolism; Glutathione metabolism; Starch and sucrose metabolism; Other glycan degradation; Amino sugar and nucleotide sugar metabolism; Streptomycin biosynthesis; Polyketide sugar unit biosynthesis; Acarbose and validamycin biosynthesis; Lipopolysaccharide biosynthesis; O-Antigen nucleotide sugar biosynthesis; O-Antigen repeat unit biosynthesis; Exopolysaccharide biosynthesis; Peptidoglycan biosynthesis; Teichoic acid biosynthesis; Glycerolipid metabolism; Inositol phosphate metabolism; Glycerophospholipid metabolism; alpha-Linolenic acid metabolism; Sphingolipid metabolism; Pyruvate metabolism; Xylene degradation; Chloroalkane and chloroalkene degradation; Naphthalene degradation; Aminobenzoate degradation; Glyoxylate and dicarboxylate metabolism; Propanoate metabolism; Styrene degradation; Butanoate metabolism; C5-Branched dibasic acid metabolism; One carbon pool by folate; Methane metabolism; Carbon fixation by Calvin cycle; Other carbon fixation pathways; Thiamine metabolism; Riboflavin metabolism; Vitamin B6 metabolism; Nicotinate and nicotinamide metabolism; Pantothenate and CoA biosynthesis; Biotin metabolism; Lipoic acid metabolism; Folate biosynthesis; Porphyrin metabolism; Terpenoid backbone biosynthesis; Carotenoid biosynthesis; Pinene, camphor and geraniol degradation; Nitrogen metabolism; Sulfur metabolism; Biosynthesis of various antibiotics; Biosynthesis of various plant secondary metabolites
